# D-Amino acid metabolism - Clostridium beijerinckii ATCC 35702
KEGG pathway cbz00470
Organism: Clostridium beijerinckii ATCC 35702 (Prokaryotes > Bacteria > Clostridia > Clostridium)
Derived from the reference map by orthology, which does not show that the pathway is active here.
Class: Metabolism > Metabolism of other amino acids

## Reactions
- D-Ornithine <=> 5-Amino-2-oxopentanoic acid. D-Ornithine + 2-Oxo acid <=> 5-Amino-2-oxopentanoic acid + D-Amino acid (R02459, EC 2.6.1.21). Catalysed by D-alanine transaminase: Cbs_2762.
- D-Arginine <=> 5-Guanidino-2-oxopentanoate. D-Arginine + 2-Oxo acid <=> 5-Guanidino-2-oxopentanoate + D-Amino acid (R02924, EC 2.6.1.21). Catalysed by D-alanine transaminase: Cbs_2762.
- L-Arginine <=> D-Arginine (R00567, EC 5.1.1.10). Catalysed by amino-acid racemase: Cbs_3176.
- L-Alanine <=> D-Alanine (R00401, EC 5.1.1.1). Catalysed by alanine racemase: Cbs_2758, alr (Cbs_4113).
- D-Alanine <=> Pyruvate. D-Alanine + 2-Oxoglutarate <=> Pyruvate + D-Glutamate (R01148, EC 2.6.1.21). Catalysed by D-alanine transaminase: Cbs_2762.
- D-Alanine => D-Alanyl-D-alanine. ATP + 2 D-Alanine <=> ADP + Orthophosphate + D-Alanyl-D-alanine (R01150, EC 6.3.2.4). Catalysed by D-alanine-D-alanine ligase: ddl (Cbs_0581).
- D-Alanine <=> Pyruvate. D-Amino acid + Pyruvate <=> 2-Oxo acid + D-Alanine (R01344, EC 2.6.1.21). Catalysed by D-alanine transaminase: Cbs_2762.
- D-Alanine => O-D-Alanyl-poly(ribitol phosphate). ATP + D-Alanine + Poly(ribitol phosphate) <=> AMP + Diphosphate + O-D-Alanyl-poly(ribitol phosphate) (R02718, EC 6.1.1.13). Catalysed by D-alanine--poly(phosphoribitol) ligase subunit 1: Cbs_4332; D-alanine--poly(phosphoribitol) ligase subunit 2: Cbs_4330.
- L-Glutamine <=> D-Glutamine (R00579, EC 5.1.1.10). Catalysed by amino-acid racemase: Cbs_3176.
- D-Glutamate => UDP-N-acetylmuramoyl-L-alanyl-D-glutamate. ATP + UDP-N-acetylmuramoyl-L-alanine + D-Glutamate <=> ADP + Orthophosphate + UDP-N-acetylmuramoyl-L-alanyl-D-glutamate (R02783, EC 6.3.2.9). Catalysed by UDP-N-acetylmuramoylalanine--D-glutamate ligase: murD (Cbs_0107).
- L-Glutamate <=> D-Glutamate (R00260, EC 5.1.1.3). Catalysed by glutamate racemase: Cbs_0032, Cbs_3599.
- L-Serine <=> D-Serine (R00589, EC 5.1.1.10). Catalysed by amino-acid racemase: Cbs_3176.
- L-Ornithine <=> D-Ornithine (R00672, EC 5.1.1.10). Catalysed by amino-acid racemase: Cbs_3176.
- D-Phenylalanine <=> Phenylpyruvate. D-Phenylalanine + 2-Oxoglutarate <=> Phenylpyruvate + D-Glutamate (R01582, EC 2.6.1.21). Catalysed by D-alanine transaminase: Cbs_2762.
- L-Cysteine <=> D-Cysteine (R00903, EC 5.1.1.10). Catalysed by amino-acid racemase: Cbs_3176.
- LL-2,6-Diaminoheptanedioate <=> meso-2,6-Diaminoheptanedioate (R02735, EC 5.1.1.7). Catalysed by diaminopimelate epimerase: dapF (Cbs_1600).
- meso-2,6-Diaminoheptanedioate => L-Lysine. meso-2,6-Diaminoheptanedioate <=> L-Lysine + CO2 (R00451, EC 4.1.1.20). Catalysed by diaminopimelate decarboxylase: Cbs_4787.
- L-Lysine <=> D-Lysine (R00460, EC 5.1.1.10). Catalysed by amino-acid racemase: Cbs_3176.
- D-Lysine => 6-Amino-2-oxohexanoate. D-Lysine + 2-Oxo acid <=> 6-Amino-2-oxohexanoate + D-Amino acid (R02851, EC 2.6.1.21). Catalysed by D-alanine transaminase: Cbs_2762.
